NausubeliERTm6 (maureencarey/paradigm): Cell Envelope Biosynthesis
Organism: an organism or community that the file does not name
25 reactions and 6 genes.
The model file names no subsystems; reactions are grouped by the subsystem or pathway that their identifiers have in BiGG, VMH, KEGG or MetaCyc, so a group may be only a fragment of its pathway.

1. Acyl-[acyl-carrier-protein] synthetase  (n-C18:1)
   Acyl carrier protein + ATP + Octadecenoate (n-C18:1) -> AMP + Cis-octadec-11-enoyl-[acyl-carrier protein] (n-C18:1) + Diphosphate  (cytoplasm)
   Genes: NESG_01649-t26_1-p1
   MetaNetX MNXR95144

2. Acyl-[acyl-carrier-protein] synthetase  (n-C18:0), EC 6.2.1.20
   Acyl carrier protein + ATP + Octadecanoate (n-C18:0) -> AMP + Octadecanoyl-ACP (n-C18:0ACP) + Diphosphate  (cytoplasm)
   Genes: NESG_01649-t26_1-p1
   MetaNetX MNXR95145

3. Acyl-[acyl-carrier-protein] synthetase  (n-C8:0), EC 6.2.1.
   Acyl carrier protein + ATP + Octanoate (n-C8:0) -> AMP + Octanoyl-ACP (n-C8:0ACP) + Diphosphate  (cytoplasm)
   Genes: NESG_01649-t26_1-p1
   MetaNetX MNXR95148

4. Mannose-1-phosphate guanylyltransferase (GDP), EC 2.7.7.22
   GDP + H+ + D-Mannose 1-phosphate -> GDP-D-mannose + Phosphate  (cytoplasm)
   Genes: NESG_01638-t26_1-p1
   Rhea 12905, 12906; KEGG R00883; MetaNetX MNXR101376

5. Acyl-[acyl-carrier-protein] synthetase (n-C14:0), EC 6.2.1.20
   Acyl carrier protein + ATP + Tetradecanoate (n-C14:0) -> AMP + Myristoyl-ACP (n-C14:0ACP) + Diphosphate  (cytoplasm)
   Genes: NESG_01649-t26_1-p1
   MetaNetX MNXR95138

6. Acyl-[acyl-carrier-protein] synthetase  (n-C16:0), EC 6.2.1.20
   Acyl carrier protein + ATP + Hexadecanoate (n-C16:0) -> AMP + Palmitoyl-ACP (n-C16:0ACP) + Diphosphate  (cytoplasm)
   Genes: NESG_01649-t26_1-p1
   MetaNetX MNXR95142

7. Acyl-[acyl-carrier-protein] synthetase  (n-C16:1)
   Acyl carrier protein + ATP + Hexadecenoate (n-C16:1) -> AMP + Cis-hexadec-9-enoyl-[acyl-carrier protein] (n-C16:1) + Diphosphate  (cytoplasm)
   Genes: NESG_01649-t26_1-p1
   MetaNetX MNXR95143

8. Acyl-[acyl-carrier-protein] synthetase  (n-C12:0), EC 6.2.1.
   Acyl carrier protein + ATP + Dodecanoate (n-C12:0) -> AMP + Dodecanoyl-ACP (n-C12:0ACP) + Diphosphate  (cytoplasm)
   Genes: NESG_01649-t26_1-p1
   MetaNetX MNXR95146

9. UTP-glucose-1-phosphate uridylyltransferase (irreversible), EC 2.7.7.64, 2.7.7.9
   D-Glucose 1-phosphate + H+ + UTP -> Diphosphate + UDPglucose  (cytoplasm)
   Genes: NESG_01638-t26_1-p1 or NESG_02226-t26_1-p1
   Rhea 19892, 19889; KEGG R00289; MetaNetX MNXR100022

10. Glucose-1-phosphate thymidylyltransferase, EC 2.7.7.24
   DTTP + D-Glucose 1-phosphate + H+ -> DTDPglucose + Diphosphate  (cytoplasm)
   Genes: NESG_01638-t26_1-p1
   Rhea 15228, 15226; KEGG R02328; MetaNetX MNXR99846

11. Phosphoglucosamine mutase, EC 5.4.2.10
   D-Glucosamine 1-phosphate -> D-Glucosamine 6-phosphate  (cytoplasm)
   Genes: NESG_01714-t26_1-p1
   Rhea 23424, 23427; KEGG R02060; MetaNetX MNXR102526

12. UDP-N-acetylglucosamine diphosphorylase, EC 2.7.7.23
   N-Acetyl-D-glucosamine 1-phosphate + H+ + UTP -> Diphosphate + UDP-N-acetyl-D-glucosamine  (cytoplasm)
   Genes: NESG_01030-t26_1-p1
   MetaNetX MNXR105033

13. Acyl-[acyl-carrier-protein] synthetase  (n-C14:1), EC 6.2.1.20
   Acyl carrier protein + ATP + Tetradecenoate (n-C14:1) -> AMP + Diphosphate + Cis-tetradec-7-enoyl-[acyl-carrier protein] (n-C14:1)  (cytoplasm)
   Genes: NESG_01649-t26_1-p1
   MetaNetX MNXR95141

14. Acyl-[acyl-carrier-protein] synthetase  (n-C10:0), EC 6.2.1.20
   Acyl carrier protein + ATP + Decanoate (n-C10:0) -> AMP + Decanoyl-ACP (n-C10:0ACP) + Diphosphate  (cytoplasm)
   Genes: NESG_01649-t26_1-p1
   MetaNetX MNXR95147

15. Glutamine-fructose-6-phosphate transaminase, EC 2.6.1.16
   D-Fructose 6-phosphate + L-Glutamine -> D-Glucosamine 6-phosphate + L-Glutamate  (cytoplasm)
   Genes: NESG_01878-t26_1-p1
   MetaNetX MNXR100107

16. Fatty-acid-CoA ligase (tetradecanoate transport via vectoral Co-A coupling)
   ATP [cytoplasm] + Coenzyme A [cytoplasm] + H+ [extracellular] + Tetradecanoate (n-C14:0) [extracellular] -> AMP [cytoplasm] + H+ [cytoplasm] + Diphosphate [cytoplasm] + Tetradecanoyl-CoA (n-C14:0CoA) [cytoplasm]
   Genes: NESG_01649-t26_1-p1
   MetaNetX MNXR99147

17. Fatty-acid-CoA ligase (tetradecenoate transport via vectoral Co-A coupling)
   ATP [cytoplasm] + Coenzyme A [cytoplasm] + H+ [extracellular] + Tetradecenoate (n-C14:1) [extracellular] -> AMP [cytoplasm] + H+ [cytoplasm] + Diphosphate [cytoplasm] + Tetradecenoyl-CoA (n-C14:1CoA) [cytoplasm]
   Genes: NESG_01649-t26_1-p1
   MetaNetX MNXR99149

18. Fatty-acid-CoA ligase (hexadecanoate transport via vectoral Co-A coupling)
   ATP [cytoplasm] + Coenzyme A [cytoplasm] + H+ [extracellular] + Hexadecanoate (n-C16:0) [extracellular] -> AMP [cytoplasm] + H+ [cytoplasm] + Palmitoyl-CoA (n-C16:0CoA) [cytoplasm] + Diphosphate [cytoplasm]
   Genes: NESG_01649-t26_1-p1
   Rhea 51716, 51719; MetaNetX MNXR99155

19. Fatty-acid-CoA ligase (octadecenoate transport via vectoral Co-A coupling)
   ATP [cytoplasm] + Coenzyme A [cytoplasm] + H+ [extracellular] + Octadecenoate (n-C18:1) [extracellular] -> AMP [cytoplasm] + H+ [cytoplasm] + Octadecenoyl-CoA (n-C18:1CoA) [cytoplasm] + Diphosphate [cytoplasm]
   Genes: NESG_01649-t26_1-p1
   MetaNetX MNXR99173

20. Fatty-acid-CoA ligase (hexanoate transport via vectoral Co-A coupling)
   ATP [cytoplasm] + Coenzyme A [cytoplasm] + H+ [extracellular] + Hexanoate (n-C6:0) [extracellular] -> AMP [cytoplasm] + H+ [cytoplasm] + Hexanoyl-CoA (n-C6:0CoA) [cytoplasm] + Diphosphate [cytoplasm]
   Genes: NESG_01649-t26_1-p1
   MetaNetX MNXR99204

21. Fatty-acid-CoA ligase (dodecanoate transport via vectoral Co-A coupling)
   ATP [cytoplasm] + Coenzyme A [cytoplasm] + Dodecanoate (n-C12:0) [extracellular] + H+ [extracellular] -> AMP [cytoplasm] + Dodecanoyl-CoA (n-C12:0CoA) [cytoplasm] + H+ [cytoplasm] + Diphosphate [cytoplasm]
   Genes: NESG_01649-t26_1-p1
   MetaNetX MNXR99144

22. Fatty-acid-CoA ligase (octanoate transport via vectoral Co-A coupling)
   ATP [cytoplasm] + Coenzyme A [cytoplasm] + H+ [extracellular] + Octanoate (n-C8:0) [extracellular] -> AMP [cytoplasm] + H+ [cytoplasm] + Octanoyl-CoA (n-C8:0CoA) [cytoplasm] + Diphosphate [cytoplasm]
   Genes: NESG_01649-t26_1-p1
   Rhea 51826, 51825; MetaNetX MNXR99206

23. Fatty-acid-CoA ligase (decanoate transport via vectoral Co-A coupling)
   ATP [cytoplasm] + Coenzyme A [cytoplasm] + Decanoate (n-C10:0) [extracellular] + H+ [extracellular] -> AMP [cytoplasm] + Decanoyl-CoA (n-C10:0CoA) [cytoplasm] + H+ [cytoplasm] + Diphosphate [cytoplasm]
   Genes: NESG_01649-t26_1-p1
   MetaNetX MNXR99142

24. Fatty-acid-CoA ligase (hexadecenoate transport via vectoral Co-A coupling)
   ATP [cytoplasm] + Coenzyme A [cytoplasm] + H+ [extracellular] + Hexadecenoate (n-C16:1) [extracellular] -> AMP [cytoplasm] + H+ [cytoplasm] + Hexadecenoyl-CoA (n-C16:1CoA) [cytoplasm] + Diphosphate [cytoplasm]
   Genes: NESG_01649-t26_1-p1
   MetaNetX MNXR99158

25. Fatty-acid-CoA ligase (octadecanoate transport via vectoral Co-A coupling)
   ATP [cytoplasm] + Coenzyme A [cytoplasm] + H+ [extracellular] + Octadecanoate (n-C18:0) [extracellular] -> AMP [cytoplasm] + H+ [cytoplasm] + Diphosphate [cytoplasm] + Stearoyl-CoA (n-C18:0CoA) [cytoplasm]
   Genes: NESG_01649-t26_1-p1
   Rhea 51720, 51721; MetaNetX MNXR99167